# Biosynthesis of cofactors - Blochmannia endosymbiont of Polyrhachis (Hedomyrma) turneri 675
KEGG pathway bed01240
Organism: Blochmannia endosymbiont of Polyrhachis (Hedomyrma) turneri 675 (Prokaryotes > Bacteria > Enterobacteria > Blochmanniella)
Genes are placed on KEGG's reference pathway by orthology. The organism may not use every step.
Class: Pathway map

Pyrimidine ribonucleotide biosynthesis, UMP => UDP/UTP,CDP/CTP (module M00052, complete in this genome):
1. UMP <=> UDP. ATP + UMP <=> ADP + UDP (R00158, EC 2.7.4.22). Catalysed by uridylate kinase: pyrH (BTURN675_282).
2. UDP <=> UTP. ATP + UDP <=> ADP + UTP (R00156, EC 2.7.4.6). Catalysed by nucleoside-diphosphate kinase: ndk (BTURN675_531).
3. UTP => CTP. ATP + UTP + Ammonia <=> ADP + Orthophosphate + CTP (R00571, EC 6.3.4.2). Catalysed by CTP synthase: pyrG (BTURN675_151). Alternatively: ATP + UTP + L-Glutamine + H2O <=> ADP + Orthophosphate + CTP + L-Glutamate (R00573, EC 6.3.4.2). Catalysed by CTP synthase: pyrG.
4. CTP <=> CDP. ATP + CDP <=> ADP + CTP (R00570, EC 2.7.4.6). Catalysed by nucleoside-diphosphate kinase: ndk.

Adenine ribonucleotide biosynthesis, IMP => ADP,ATP (module M00049, complete in this genome):
1. IMP => N6-(1,2-Dicarboxyethyl)-AMP. GTP + IMP + L-Aspartate <=> GDP + Orthophosphate + N6-(1,2-Dicarboxyethyl)-AMP (R01135, EC 6.3.4.4). Catalysed by adenylosuccinate synthase: purA (BTURN675_078).
2. N6-(1,2-Dicarboxyethyl)-AMP => AMP. N6-(1,2-Dicarboxyethyl)-AMP <=> Fumarate + AMP (R01083, EC 4.3.2.2). Catalysed by adenylosuccinate lyase: purB (BTURN675_385).
3. AMP => ADP. ATP + AMP <=> 2 ADP (R00127, EC 2.7.4.3). Catalysed by adenylate kinase: adk (BTURN675_293).
4. ADP => ATP. ATP + NDP <=> ADP + Nucleoside triphosphate (R00331, EC 2.7.4.6). Catalysed by nucleoside-diphosphate kinase: ndk.

Ubiquinone biosynthesis, prokaryotes, chorismate (+ polyprenyl-PP) => ubiquinol (module M00117, partly present):
1. Chorismate <=> 4-Hydroxybenzoate. Reaction R01302. No gene is listed for this step.
2. 4-Hydroxybenzoate + all-trans-Polyprenyl diphosphate => 4-Hydroxy-3-polyprenylbenzoate. all-trans-Polyprenyl diphosphate + 4-Hydroxybenzoate <=> 4-Hydroxy-3-polyprenylbenzoate + Diphosphate (R05000, EC 2.5.1.39). Catalysed by 4-hydroxybenzoate polyprenyltransferase: ubiA (BTURN675_026).
3. 4-Hydroxy-3-polyprenylbenzoate => 2-Polyprenylphenol. 2-Polyprenylphenol + CO2 <=> 4-Hydroxy-3-polyprenylbenzoate (R04985, EC 4.1.1.98). Catalysed by 4-hydroxy-3-polyprenylbenzoate decarboxylase: ubiD (BTURN675_623); flavin prenyltransferase: ubiX (BTURN675_366).
4. 2-Polyprenylphenol => 2-Polyprenyl-6-hydroxyphenol. 2-Polyprenylphenol + NADPH + H+ + Oxygen <=> 2-Polyprenyl-6-hydroxyphenol + NADP+ + H2O (R08768, EC 1.14.13.240). Catalysed by 2-polyprenylphenol 6-hydroxylase: visC (BTURN675_250).
5. 2-Polyprenyl-6-hydroxyphenol => 2-Polyprenyl-6-methoxyphenol. 2-Polyprenyl-6-hydroxyphenol + S-Adenosyl-L-methionine <=> 2-Polyprenyl-6-methoxyphenol + S-Adenosyl-L-homocysteine (R08769, EC 2.1.1.222). Catalysed by 2-polyprenyl-6-hydroxyphenyl methylase / 3-demethylubiquinone-9 3-methyltransferase: ubiG (BTURN675_471).
6. 2-Polyprenyl-6-methoxyphenol => 2-Methoxy-6-all-trans-polyprenyl-1,4-benzoquinol. 2-Polyprenyl-6-methoxyphenol + Oxygen <=> 2-Methoxy-6-all-trans-polyprenyl-1,4-benzoquinol + H2O (R12658, EC 1.14.13.-). Catalysed by 2-octaprenyl-6-methoxyphenol hydroxylase: ubiH (BTURN675_249).
7. 2-Methoxy-6-all-trans-polyprenyl-1,4-benzoquinol => 5-Methoxy-2-methyl-3-(all-trans-polyprenyl)benzene-1,4-diol. S-Adenosyl-L-methionine + 2-Methoxy-6-all-trans-polyprenyl-1,4-benzoquinol <=> S-Adenosyl-L-homocysteine + 5-Methoxy-2-methyl-3-(all-trans-polyprenyl)benzene-1,4-diol (R09737, EC 2.1.1.201). Catalysed by demethylmenaquinone methyltransferase / 2-methoxy-6-polyprenyl-1,4-benzoquinol methylase: ubiE (BTURN675_625).
8. 5-Methoxy-2-methyl-3-(all-trans-polyprenyl)benzene-1,4-diol => 3-Demethylubiquinol. 5-Methoxy-2-methyl-3-(all-trans-polyprenyl)benzene-1,4-diol + Reduced acceptor + Oxygen <=> 3-Demethylubiquinol + Acceptor + H2O (R12067, EC 1.14.99.60). Catalysed by 3-demethoxyubiquinol 3-hydroxylase: ubiF (BTURN675_309).
9. 3-Demethylubiquinol => Ubiquinol. S-Adenosyl-L-methionine + 3-Demethylubiquinol <=> S-Adenosyl-L-homocysteine + Ubiquinol (R12657, EC 2.1.1.64). Catalysed by 2-polyprenyl-6-hydroxyphenyl methylase / 3-demethylubiquinone-9 3-methyltransferase: ubiG.

Pimeloyl-ACP biosynthesis, BioC-BioH pathway, malonyl-ACP => pimeloyl-ACP (module M00572, partly present):
1. Malonyl-[acyl-carrier protein] => Malonyl-[acp] methyl ester. Reaction R09543. No gene is listed for this step.
2. Malonyl-[acp] methyl ester => 3-Ketoglutaryl-[acp] methyl ester. Malonyl-[acp] methyl ester + Malonyl-[acyl-carrier protein] <=> 3-Ketoglutaryl-[acp] methyl ester + CO2 + Acyl-carrier protein (R10115, EC 2.3.1.41). Catalysed by 3-oxoacyl-[acyl-carrier-protein] synthase I: fabB (BTURN675_493).
3. 3-Ketoglutaryl-[acp] methyl ester => 3-Hydroxyglutaryl-[acp] methyl ester. 3-Ketoglutaryl-[acp] methyl ester + NADPH + H+ <=> 3-Hydroxyglutaryl-[acp] methyl ester + NADP+ (R10116, EC 1.1.1.100). Catalysed by 3-oxoacyl-[acyl-carrier protein] reductase: fabG (BTURN675_393).
4. 3-Hydroxyglutaryl-[acp] methyl ester => Enoylglutaryl-[acp] methyl ester. 3-Hydroxyglutaryl-[acp] methyl ester <=> Enoylglutaryl-[acp] methyl ester + H2O (R10117, EC 4.2.1.59). Catalysed by 3-hydroxyacyl-[acyl-carrier-protein] dehydratase: fabZ (BTURN675_274).
5. Enoylglutaryl-[acp] methyl ester => Glutaryl-[acp] methyl ester. Enoylglutaryl-[acp] methyl ester + NADPH + H+ <=> Glutaryl-[acp] methyl ester + NADP+ (R10118, EC 1.3.1.10). Catalysed by enoyl-[acyl-carrier protein] reductase I: fabI (BTURN675_414).
6. Glutaryl-[acp] methyl ester => 3-Ketopimeloyl-[acp] methyl ester. Glutaryl-[acp] methyl ester + Malonyl-[acyl-carrier protein] <=> 3-Ketopimeloyl-[acp] methyl ester + CO2 + Acyl-carrier protein (R10119, EC 2.3.1.41). Catalysed by 3-oxoacyl-[acyl-carrier-protein] synthase I: fabB.
7. 3-Ketopimeloyl-[acp] methyl ester => 3-Hydroxypimeloyl-[acp] methyl ester. 3-Ketopimeloyl-[acp] methyl ester + NADPH + H+ <=> 3-Hydroxypimeloyl-[acp] methyl ester + NADP+ (R10120, EC 1.1.1.100). Catalysed by 3-oxoacyl-[acyl-carrier protein] reductase: fabG.
8. 3-Hydroxypimeloyl-[acp] methyl ester => Enoylpimeloyl-[acp] methyl ester. 3-Hydroxypimeloyl-[acp] methyl ester <=> Enoylpimeloyl-[acp] methyl ester + H2O (R10121, EC 4.2.1.59). Catalysed by 3-hydroxyacyl-[acyl-carrier-protein] dehydratase: fabZ.
9. Enoylpimeloyl-[acp] methyl ester => Pimeloyl-[acyl-carrier protein] methyl ester. Enoylpimeloyl-[acp] methyl ester + NADPH + H+ <=> Pimeloyl-[acyl-carrier protein] methyl ester + NADP+ (R10122, EC 1.3.1.10). Catalysed by enoyl-[acyl-carrier protein] reductase I: fabI.
10. Pimeloyl-[acyl-carrier protein] methyl ester => Pimeloyl-[acyl-carrier protein]. Reaction R09725. No gene is listed for this step.

Pyridoxal phosphate biosynthesis, erythrose-4P => pyridoxal-P (module M00124, partly present):
1. D-Erythrose 4-phosphate <=> 4-Phospho-D-erythronate. Reaction R01825. No gene is listed for this step.
2. 4-Phospho-D-erythronate <=> 2-Oxo-3-hydroxy-4-phosphobutanoate. 4-Phospho-D-erythronate + NAD+ <=> 2-Oxo-3-hydroxy-4-phosphobutanoate + NADH + H+ (R04210, EC 1.1.1.290). Catalysed by erythronate-4-phosphate dehydrogenase: pdxB (BTURN675_492).
3. 2-Oxo-3-hydroxy-4-phosphobutanoate <=> O-Phospho-4-hydroxy-L-threonine. O-Phospho-4-hydroxy-L-threonine + 2-Oxoglutarate <=> 2-Oxo-3-hydroxy-4-phosphobutanoate + L-Glutamate (R05085, EC 2.6.1.52). Catalysed by phosphoserine aminotransferase: serC (BTURN675_373).
4. O-Phospho-4-hydroxy-L-threonine => 2-Amino-3-oxo-4-phosphonooxybutyrate. O-Phospho-4-hydroxy-L-threonine + NAD+ <=> 2-Amino-3-oxo-4-phosphonooxybutyrate + NADH + H+ (R05681, EC 1.1.1.262). Catalysed by 4-hydroxythreonine-4-phosphate dehydrogenase: pdxA (BTURN675_121).
5. 2-Amino-3-oxo-4-phosphonooxybutyrate => 3-Amino-2-oxopropyl phosphate. 2-Amino-3-oxo-4-phosphonooxybutyrate <=> 3-Amino-2-oxopropyl phosphate + CO2 (R07406, EC 1.1.1.262). Catalysed by 4-hydroxythreonine-4-phosphate dehydrogenase: pdxA.
6. 3-Amino-2-oxopropyl phosphate => Pyridoxine phosphate. 3-Amino-2-oxopropyl phosphate + 1-Deoxy-D-xylulose 5-phosphate <=> Pyridoxine phosphate + Orthophosphate + 2 H2O (R05838, EC 2.6.99.2). Catalysed by pyridoxine 5-phosphate synthase: pdxJ (BTURN675_537).
7. Pyridoxine phosphate => Pyridoxal phosphate. Pyridoxine phosphate + Oxygen <=> Hydrogen peroxide + Pyridoxal phosphate (R00278, EC 1.4.3.5). Catalysed by pyridoxamine 5'-phosphate oxidase: pdxH (BTURN675_361).

Siroheme biosynthesis, glutamyl-tRNA => siroheme (module M00846, partly present):
1. L-Glutamyl-tRNA(Glu) => (S)-4-Amino-5-oxopentanoate. Reaction R04109. No gene is listed for this step.
2. (S)-4-Amino-5-oxopentanoate => 5-Aminolevulinate. Reaction R02272. No gene is listed for this step.
3. 5-Aminolevulinate => Porphobilinogen. Reaction R00036. No gene is listed for this step.
4. Porphobilinogen => Hydroxymethylbilane. 4 Porphobilinogen + H2O <=> Hydroxymethylbilane + 4 Ammonia (R00084, EC 2.5.1.61). Catalysed by hydroxymethylbilane synthase: hemC (BTURN675_579).
5. Hydroxymethylbilane => Uroporphyrinogen III. Hydroxymethylbilane <=> Uroporphyrinogen III + H2O (R03165, EC 4.2.1.75). Catalysed by uroporphyrinogen-III synthase: hemD (BTURN675_580).
6. Uroporphyrinogen III => Precorrin 2. 2 S-Adenosyl-L-methionine + Uroporphyrinogen III <=> 2 S-Adenosyl-L-homocysteine + Precorrin 2 (R03194, EC 2.1.1.107). Catalysed by uroporphyrin-III C-methyltransferase / precorrin-2 dehydrogenase / sirohydrochlorin ferrochelatase: cysG (BTURN675_156).
7. Precorrin 2 => Sirohydrochlorin. Precorrin 2 + NAD+ <=> Sirohydrochlorin + NADH + H+ (R03947, EC 1.3.1.76). Catalysed by uroporphyrin-III C-methyltransferase / precorrin-2 dehydrogenase / sirohydrochlorin ferrochelatase: cysG.
8. Sirohydrochlorin => Siroheme. Siroheme + 2 H+ <=> Fe2+ + Sirohydrochlorin (R02864, EC 4.99.1.4). Catalysed by uroporphyrin-III C-methyltransferase / precorrin-2 dehydrogenase / sirohydrochlorin ferrochelatase: cysG.

C1-unit interconversion, prokaryotes (module M00140, partly present):
1. Tetrahydrofolate => 5,10-Methylenetetrahydrofolate. 5,10-Methylenetetrahydrofolate + Glycine + H2O <=> Tetrahydrofolate + L-Serine (R00945, EC 2.1.2.1). Catalysed by glycine hydroxymethyltransferase: glyA (BTURN675_534).
2. 5,10-Methylenetetrahydrofolate <=> 5,10-Methenyltetrahydrofolate. 5,10-Methylenetetrahydrofolate + NADP+ <=> 5,10-Methenyltetrahydrofolate + NADPH (R01220, EC 1.5.1.5). Catalysed by methylenetetrahydrofolate dehydrogenase (NADP+) / methenyltetrahydrofolate cyclohydrolase: folD (BTURN675_297).
3. 5,10-Methenyltetrahydrofolate <=> 10-Formyltetrahydrofolate. 5,10-Methenyltetrahydrofolate + H2O <=> 10-Formyltetrahydrofolate + H+ (R01655, EC 3.5.4.9). Catalysed by methylenetetrahydrofolate dehydrogenase (NADP+) / methenyltetrahydrofolate cyclohydrolase: folD.
4. 10-Formyltetrahydrofolate => Tetrahydrofolate. Reaction R00943. No gene is listed for this step.

Further reactions:
  L-Glutamate => L-Glutamyl-tRNA(Glu). tRNA(Glu) + L-Glutamate + ATP <=> L-Glutamyl-tRNA(Glu) + Diphosphate + AMP (R05578, EC 6.1.1.17). Catalysed by glutamyl-tRNA synthetase: gltX (BTURN675_500).
  5-Amino-6-(5'-phospho-D-ribitylamino)uracil => 5-Amino-6-(1-D-ribitylamino)uracil. 5-Amino-6-(5'-phospho-D-ribitylamino)uracil + H2O <=> 5-Amino-6-(1-D-ribitylamino)uracil + Orthophosphate (R07280, EC 3.1.3.104). Catalysed by FMN hydrolase / 5-amino-6-(5-phospho-D-ribitylamino)uracil phosphatase: yigB (BTURN675_577).
  Riboflavin => FMN. ATP + Riboflavin <=> ADP + FMN (R00549, EC 2.7.1.26). Catalysed by riboflavin kinase / FMN adenylyltransferase: ribF (BTURN675_112).
  FMN => FAD. ATP + FMN <=> Diphosphate + FAD (R00161, EC 2.7.7.2). Catalysed by riboflavin kinase / FMN adenylyltransferase: ribF.
  Adenylyl-[sulfur-carrier protein] => Thiocarboxy-[sulfur-carrier protein]. [Enzyme]-S-sulfanylcysteine + Adenylyl-[sulfur-carrier protein] + Reduced acceptor <=> AMP + Thiocarboxy-[sulfur-carrier protein] + [Enzyme]-cysteine + Acceptor (R07461, EC 2.8.1.4). Catalysed by tRNA uracil 4-sulfurtransferase: thiI (BTURN675_228).
  Demethylmenaquinol => Menaquinol. Demethylmenaquinol + S-Adenosyl-L-methionine <=> Menaquinol + S-Adenosyl-L-homocysteine (R09736, EC 2.1.1.163). Catalysed by demethylmenaquinone methyltransferase / 2-methoxy-6-polyprenyl-1,4-benzoquinol methylase: ubiE.
  7,8-Dihydroneopterin => 6-(Hydroxymethyl)-7,8-dihydropterin. 7,8-Dihydroneopterin <=> Glycolaldehyde + 6-(Hydroxymethyl)-7,8-dihydropterin (R03504, EC 4.1.2.25). Catalysed by 7,8-dihydroneopterin aldolase/epimerase/oxygenase: folB (BTURN675_058).
  6-(Hydroxymethyl)-7,8-dihydropterin => Dihydropteroate. 6-(Hydroxymethyl)-7,8-dihydropterin + 4-Aminobenzoate <=> Dihydropteroate + H2O (R03066, EC 2.5.1.15). Catalysed by dihydropteroate synthase: folP (BTURN675_094).
  6-Hydroxymethyl-7,8-dihydropterin diphosphate => Dihydropteroate. 6-Hydroxymethyl-7,8-dihydropterin diphosphate + 4-Aminobenzoate <=> Diphosphate + Dihydropteroate (R03067, EC 2.5.1.15). Catalysed by dihydropteroate synthase: folP.
  Dihydropteroate => Dihydrofolate. ATP + Dihydropteroate + L-Glutamate <=> ADP + Orthophosphate + Dihydrofolate (R02237, EC 6.3.2.12, 6.3.2.17). Catalysed by dihydrofolate synthase / folylpolyglutamate synthase: folC (BTURN675_489).
  Dihydrofolate <=> Tetrahydrofolate. Tetrahydrofolate + NAD+ <=> Dihydrofolate + NADH + H+ (R00936, EC 1.5.1.3). Catalysed by dihydrofolate reductase: folA (BTURN675_118).
  Dihydrofolate <=> Tetrahydrofolate. Tetrahydrofolate + NADP+ <=> Dihydrofolate + NADPH + H+ (R00939, EC 1.5.1.3). Catalysed by dihydrofolate reductase: folA.
  D-Glucose 1-phosphate => UDP-glucose. UTP + D-Glucose 1-phosphate <=> Diphosphate + UDP-glucose (R00289, EC 2.7.7.9). Catalysed by UTP--glucose-1-phosphate uridylyltransferase: galU (BTURN675_427).
  UDP-glucose => UDP-glucuronate. UDP-glucose + H2O + 2 NAD+ <=> UDP-glucuronate + 2 NADH + 2 H+ (R00286, EC 1.1.1.22). Catalysed by UDPglucose 6-dehydrogenase: ugd (BTURN675_426).
  L-Glutamine => Carbamoyl phosphate. 2 ATP + L-Glutamine + HCO3- + H2O <=> 2 ADP + Orthophosphate + L-Glutamate + Carbamoyl phosphate (R00575, EC 6.3.5.5). Catalysed by carbamoyl-phosphate synthase large subunit: carB (BTURN675_117); carbamoyl-phosphate synthase small subunit: carA (BTURN675_116).
  L-Valine <=> 3-Methyl-2-oxobutanoic acid. L-Valine + 2-Oxoglutarate <=> 3-Methyl-2-oxobutanoic acid + L-Glutamate (R01214, EC 2.6.1.42). Catalysed by branched-chain amino acid aminotransferase: ilvE (BTURN675_590).
  Chorismate => 4-Amino-4-deoxychorismate. Chorismate + L-Glutamine <=> 4-Amino-4-deoxychorismate + L-Glutamate (R01716, EC 2.6.1.85). Catalysed by para-aminobenzoate synthetase component II: pabA (BTURN675_567); para-aminobenzoate synthetase component I: pabB (BTURN675_436).
  4-Amino-4-deoxychorismate => 4-Aminobenzoate. 4-Amino-4-deoxychorismate <=> 4-Aminobenzoate + Pyruvate (R05553, EC 4.1.3.38). Catalysed by 4-amino-4-deoxychorismate lyase: pabC (BTURN675_391).
  Heme => Heme O. Heme + H2O + trans,trans-Farnesyl diphosphate <=> Heme O + Diphosphate (R07411, EC 2.5.1.141). Catalysed by heme o synthase: cyoE (BTURN675_230).
  GTP => 7,8-Dihydroneopterin 3'-triphosphate. GTP + H2O <=> 7,8-Dihydroneopterin 3'-triphosphate + Formate (R00424, EC 3.5.4.16). Catalysed by GTP cyclohydrolase IA: folE (BTURN675_466).
  Dihydrofolate <=> Folate. Dihydrofolate + NAD+ <=> Folate + NADH + H+ (R02235, EC 1.5.1.3). Catalysed by dihydrofolate reductase: folA.
  Folate => Tetrahydrofolate. Tetrahydrofolate + 2 NAD+ <=> Folate + 2 NADH + 2 H+ (R00937, EC 1.5.1.3). Catalysed by dihydrofolate reductase: folA.
  Tetrahydrofolate <=> THF-L-glutamate. ATP + Tetrahydrofolate + L-Glutamate <=> ADP + Orthophosphate + THF-L-glutamate (R00942, EC 6.3.2.17). Catalysed by dihydrofolate synthase / folylpolyglutamate synthase: folC.
  Folate => Tetrahydrofolate. Tetrahydrofolate + 2 NADP+ <=> Folate + 2 NADPH + 2 H+ (R00940, EC 1.5.1.3). Catalysed by dihydrofolate reductase: folA.
  Dihydrofolate <=> Folate. Dihydrofolate + NADP+ <=> Folate + NADPH + H+ (R02236, EC 1.5.1.3). Catalysed by dihydrofolate reductase: folA.
  UDP-glucuronate <=> UDP-D-galacturonate (R01385, EC 5.1.3.6). Catalysed by UDP-glucuronate 4-epimerase: topB (BTURN675_425).
  Enzyme N6-(dihydrolipoyl)lysine <=> Enzyme N6-(lipoyl)lysine. Enzyme N6-(dihydrolipoyl)lysine + NAD+ <=> Enzyme N6-(lipoyl)lysine + NADH + H+ (R07618, EC 1.8.1.4). Catalysed by dihydrolipoyl dehydrogenase: lpdA (BTURN675_146).
  L-Methionine => S-Adenosyl-L-methionine. Orthophosphate + Diphosphate + S-Adenosyl-L-methionine <=> ATP + L-Methionine + H2O (R00177, EC 2.5.1.6). Catalysed by S-adenosylmethionine synthetase: metK (BTURN675_242).
  L-Cysteine => [Enzyme]-S-sulfanylcysteine. [Enzyme]-cysteine + L-Cysteine <=> [Enzyme]-S-sulfanylcysteine + L-Alanine (R07460, EC 2.8.1.7). Catalysed by cysteine desulfurase: iscS (BTURN675_532).
  Octanoic acid => [Lipoyl-carrier protein E2]-N6-octanoyl-L-lysine. ATP + Octanoic acid + Lipoyl-carrier protein E2 <=> [Lipoyl-carrier protein E2]-N6-octanoyl-L-lysine + AMP + Diphosphate (R12429, EC 6.3.1.20). Catalysed by lipoate---protein ligase: lplA (BTURN675_341).
  7,8-Dihydrobiopterin => Tetrahydrobiopterin. Tetrahydrobiopterin + NADP+ <=> 7,8-Dihydrobiopterin + NADPH + H+ (R11765, EC 1.5.1.3). Catalysed by dihydrofolate reductase: folA.
  THF-polyglutamate <=> THF-polyglutamate. ATP + THF-polyglutamate(n) + L-Glutamate <=> ADP + Orthophosphate + THF-polyglutamate(n+1) (R04241, EC 6.3.2.17). Catalysed by dihydrofolate synthase / folylpolyglutamate synthase: folC.

Other genes on the map:
  folK (BTURN675_144): 2-amino-4-hydroxy-6-hydroxymethyldihydropteridine pyrophosphokinase [K00950; EC 2.7.6.3]

Modules complete in this genome:
  Adenine ribonucleotide biosynthesis, IMP => ADP,ATP (M00049)
  Pyrimidine ribonucleotide biosynthesis, UMP => UDP/UTP,CDP/CTP (M00052)
